Pathway: Galactose metabolism - Cutibacterium acnes TypeIA2 P.acn17
KEGG pathway pav00052
Organism: Cutibacterium acnes TypeIA2 P.acn17 (Prokaryotes > Bacteria > Actinomycetota > Cutibacterium)
Derived from the reference map by orthology, which does not show that the pathway is active here.
Only part of this genome's gene assignments is listed here.
Class: Metabolism > Carbohydrate metabolism

## Galactose degradation, Leloir pathway, galactose => alpha-D-glucose-1P (module M00632, partly present)
1. D-Galactose <=> alpha-D-Galactose (R10619, EC 5.1.3.3). Catalysed by aldose 1-epimerase: TIA2EST22_05045.
2. alpha-D-Galactose => alpha-D-Galactose 1-phosphate. ATP + alpha-D-Galactose <=> ADP + alpha-D-Galactose 1-phosphate (R01092, EC 2.7.1.6). Catalysed by galactokinase: TIA2EST22_10710, TIA2EST22_11215.
3. alpha-D-Galactose 1-phosphate + UDP-glucose <=> UDP-alpha-D-galactose + D-Glucose 1-phosphate. Reaction R00955.
4. UDP-alpha-D-galactose <=> UDP-glucose. UDP-glucose <=> UDP-alpha-D-galactose (R00291, EC 5.1.3.2). Catalysed by UDP-glucose 4-epimerase: TIA2EST22_00330.

## Further reactions
D-Tagatose 6-phosphate <=> D-Tagatose 1,6-bisphosphate. D-Tagatose 6-phosphate + ATP <=> D-Tagatose 1,6-bisphosphate + ADP (R03236, EC 2.7.1.11). Catalysed by 6-phosphofructokinase 1: TIA2EST22_11105; 6-phosphofructokinase 2: TIA2EST22_00720; ATP-dependent phosphofructokinase / diphosphate-dependent phosphofructokinase: TIA2EST22_00440.
D-Tagatose 6-phosphate <=> D-Tagatose 1,6-bisphosphate. CTP + D-Tagatose 6-phosphate <=> CDP + D-Tagatose 1,6-bisphosphate (R03237, EC 2.7.1.11). Catalysed by 6-phosphofructokinase 1: TIA2EST22_11105; 6-phosphofructokinase 2: TIA2EST22_00720.
D-Tagatose 6-phosphate <=> D-Tagatose 1,6-bisphosphate. UTP + D-Tagatose 6-phosphate <=> UDP + D-Tagatose 1,6-bisphosphate (R03238, EC 2.7.1.11). Catalysed by 6-phosphofructokinase 1: TIA2EST22_11105; 6-phosphofructokinase 2: TIA2EST22_00720.
D-Tagatose 6-phosphate <=> D-Tagatose 1,6-bisphosphate. ITP + D-Tagatose 6-phosphate <=> IDP + D-Tagatose 1,6-bisphosphate (R03239, EC 2.7.1.11). Catalysed by 6-phosphofructokinase 1: TIA2EST22_11105; 6-phosphofructokinase 2: TIA2EST22_00720.
Galactitol => Galactitol 1-phosphate. Galactitol + Protein N(pi)-phospho-L-histidine <=> Galactitol 1-phosphate + Protein histidine (R05570, EC 2.7.1.200). Catalysed by galactitol PTS system EIIA component: TIA2EST22_00105, TIA2EST22_01835; galactitol PTS system EIIB component: TIA2EST22_00115, TIA2EST22_01790, TIA2EST22_01840; galactitol PTS system EIIC component: TIA2EST22_00110.
alpha-D-Glucose <=> alpha-D-Glucose 6-phosphate. ATP + alpha-D-Glucose <=> ADP + alpha-D-Glucose 6-phosphate (R01786, EC 2.7.1.2). Catalysed by glucokinase: TIA2EST22_03660.
Sucrose => D-Glucose + D-Fructose. Sucrose + H2O <=> D-Fructose + D-Glucose (R00801, EC 3.2.1.20). Catalysed by alpha-glucosidase: TIA2EST22_07995, TIA2EST22_11550.
D-Glucose 1-phosphate <=> UDP-glucose. UTP + D-Glucose 1-phosphate <=> Diphosphate + UDP-glucose (R00289, EC 2.7.7.9). Catalysed by UTP--glucose-1-phosphate uridylyltransferase: TIA2EST22_02435.
D-Glucose 1-phosphate <=> alpha-D-Glucose 6-phosphate (R00959, EC 5.4.2.2). Catalysed by phosphoglucomutase: TIA2EST22_05490.
